Pathway: Nitrogen cycle - Burkholderia vietnamiensis LMG 10929
KEGG pathway bve01310
Organism: Burkholderia vietnamiensis LMG 10929 (Prokaryotes > Bacteria > Betaproteobacteria > Burkholderia)
Genes are placed on KEGG's reference pathway by orthology. The organism may not use every step.
Class: Pathway map

Dissimilatory nitrate reduction, nitrate => ammonia (module M00530, complete in this genome)
1. Nitrate => Nitrite. Nitrite + Acceptor + H2O <=> Nitrate + Reduced acceptor (R00798, EC 1.7.99.-). Catalysed by nitrate reductase / nitrite oxidoreductase, alpha subunit: AK36_5148; nitrate reductase / nitrite oxidoreductase, beta subunit: narH (AK36_5149); nitrate reductase gamma subunit: narI (AK36_5151). Alternatively: Nitrate + Hydroquinone <=> Nitrite + Quinone + H2O (R09497, EC 1.7.5.1). Catalysed by nitrate reductase / nitrite oxidoreductase, alpha subunit: AK36_5148; nitrate reductase / nitrite oxidoreductase, beta subunit: narH; nitrate reductase gamma subunit: narI.
2. Nitrite => Ammonia. Ammonia + 3 NAD+ + 2 H2O <=> Nitrite + 3 NADH + 3 H+ (R00787, EC 1.7.1.15). Catalysed by nitrite reductase (NADH) large subunit: nirB (AK36_3845); nitrite reductase (NADH) small subunit: nirD (AK36_3846).

Further reactions
- Nitrogen => Ammonia. 16 ATP + Nitrogen + 8 Reduced ferredoxin + 8 H+ + 16 H2O <=> 16 Orthophosphate + 16 ADP + 8 Oxidized ferredoxin + 2 Ammonia + Hydrogen (R05185, EC 1.18.6.1). Catalysed by nitrogenase molybdenum-iron protein alpha chain: nifD (AK36_5493); nitrogenase iron protein NifH: nifH (AK36_5492); nitrogenase molybdenum-iron protein beta chain: nifK (AK36_5494).

Modules complete in this genome
- Dissimilatory nitrate reduction, nitrate => ammonia (M00530)
- Nitrogen fixation, nitrogen => ammonia (M00175)
